Pyruvate metabolism in Thermotoga maritima MSB8
Subsystem of Thermotoga maritima MSB8_GCF_000008545.1.seed (wupeng1998/PEAR), a genome-scale metabolic model of Thermotoga maritima MSB8. It holds 4 reactions and 4 genes.
The model file names no subsystems; reactions are grouped by the subsystem or pathway that their identifiers have in BiGG, VMH, KEGG or MetaCyc, so a group may be only a fragment of its pathway.

- Oxaloacetate + H+ → CO2 + Pyruvate in the cytosol. oxaloacetate carboxy-lyase (pyruvate-forming) (EC 1.1.1.38, 1.1.1.40, 4.1.1.112), encoded by WP_004080712.1.
- ATP + Phosphate + Pyruvate → PPi + AMP + Phosphoenolpyruvate + 2 H+ in the cytosol. ATP:pyruvate,phosphate phosphotransferase (EC 2.7.9.1), encoded by WP_004082976.1.
- H2O + Acetylphosphate → Phosphate + Acetate + H+ in the cytosol. Acetyl phosphate phosphohydrolase (EC 3.6.1.7), encoded by WP_004081975.1.
- NADP + L-Malate → NADPH + CO2 + Pyruvate in the cytosol. (S)-Malate:NADP+ oxidoreductase(oxaloacetate-decarboxylating) (EC 1.1.1.40), encoded by WP_004081360.1.

Genes: WP_004080712.1, WP_004082976.1, WP_004081975.1, WP_004081360.1